585528.11 (emmamglass/Gardnerella_Pangenome): genome-scale metabolic model of Gardnerella vaginalis ATCC 14018 = JCM 11026
File 585528.11.sbml in the GitHub repository emmamglass/Gardnerella_Pangenome.

The model has 784 reactions, 874 metabolites and 495 genes. Metabolites by compartment: cytosol 831, extracellular 43.
The model file names no subsystems; reactions are grouped by the subsystem or pathway that their identifiers have in BiGG, VMH, KEGG or MetaCyc, so a group may be only a fragment of its pathway.

Subsystems (reactions, genes):
- Reactions with no subsystem: 102, 70
- Purine metabolism: 67, 69
- Exchange and demand reactions: 44, 0
- Transport: 41, 0
- Pyrimidine metabolism: 38, 51
- Fatty acid biosynthesis: 36, 6
- Glycolysis / Gluconeogenesis: 20, 33
- Metabolism of xenobiotics by cytochrome P450: 20, 2
- Aminoacyl-tRNA biosynthesis: 19, 23
- Pentose phosphate pathway: 16, 21
- Arginine and proline metabolism: 16, 13
- Starch and sucrose metabolism: 15, 23
- Cysteine and methionine metabolism: 15, 17
- Amino sugar and nucleotide sugar metabolism: 14, 13
- One carbon pool by folate: 14, 10
- Nicotinate and nicotinamide metabolism: 13, 14
- Porphyrin and chlorophyll metabolism: 12, 12
- Phenylalanine, tyrosine and tryptophan biosynthesis: 12, 12
- Folate biosynthesis: 12, 6
- Alanine, aspartate and glutamate metabolism: 10, 13
- Glycine, serine and threonine metabolism: 10, 11
- Terpenoid backbone biosynthesis: 9, 6
- Thiamine metabolism: 9, 8
- Galactose metabolism: 8, 19
- Peptidoglycan biosynthesis: 8, 12
- Pantothenate and CoA biosynthesis: 8, 6
- Glycerolipid metabolism: 7, 9
- Fructose and mannose metabolism: 7, 7
- Pentose and glucuronate interconversions: 7, 7
- Ubiquinone and other terpenoid-quinone biosynthesis: 7, 4
- Phenylalanine metabolism: 6, 10
- Streptomycin biosynthesis: 6, 12
- Selenocompound metabolism: 6, 15
- Glycerophospholipid metabolism: 6, 6
- Drug metabolism - other enzymes: 6, 5
- Propanoate metabolism: 5, 6
- Tyrosine metabolism: 5, 5
- Limonene and pinene degradation: 4, 1
- Inositol phosphate metabolism: 4, 1
- Pyruvate metabolism: 4, 4
- Riboflavin metabolism: 4, 3
- Aminobenzoate degradation: 4, 5
- Vitamin B6 metabolism: 4, 4
- Valine, leucine and isoleucine degradation: 4, 3
- Drug metabolism - cytochrome P450: 4, 2
- Primary bile acid biosynthesis: 4, 1
- Glyoxylate and dicarboxylate metabolism: 3, 4
- Nitrogen metabolism: 3, 5
- Methane metabolism: 3, 3
- Valine, leucine and isoleucine biosynthesis: 3, 3
- Sphingolipid metabolism: 3, 6
- Tryptophan metabolism: 3, 3
- Lysine biosynthesis: 3, 5
- D-Glutamine and D-glutamate metabolism: 3, 4
- Carbon fixation in photosynthetic organisms: 3, 3
- Butanoate metabolism: 2, 2
- Biotin metabolism: 2, 2
- Chloroalkane and chloroalkene degradation: 2, 3
- Naphthalene degradation: 2, 2
- Fatty Acid Degradation: 2, 3
- molybdenum cofactor biosynthesis: 2, 4
- Citrate cycle (TCA cycle): 2, 3
- Cyanoamino acid metabolism: 2, 2
- ribose phosphorylation: 2, 1
- D-Alanine metabolism: 2, 4
- Glutathione metabolism: 2, 1
- Taurine and hypotaurine metabolism: 2, 2
- yersiniabactin biosynthesis: 2, 0
- archaetidylserine and archaetidylethanolamine biosynthesis: 2, 0
- Caprolactam degradation: 1, 1
- Sulfur metabolism: 1, 1
- lactose degradation II: 1, 4
- cyanate degradation: 1, 2
- Glycosphingolipid biosynthesis - ganglio series: 1, 3
- Ascorbate and aldarate metabolism: 1, 1
- Histidine metabolism: 1, 1
- Biosynthesis of unsaturated fatty acids: 1, 1
- Butirosin and neomycin biosynthesis: 1, 1
- S-methyl-5'-thioadenosine degradation III: 1, 1
- Nitrotoluene degradation: 1, 1
- Biosynthesis of ansamycins: 1, 1
- Phenylpropanoid biosynthesis: 1, 2
- base-degraded thiamine salvage: 1, 1
- Zeatin biosynthesis: 1, 1
- Styrene degradation: 1, 2
- superpathway of seleno-compound metabolism: 1, 2
- Steroid hormone biosynthesis: 1, 1
- Retinol metabolism: 1, 1
- phenazine-1-carboxylate biosynthesis: 1, 1
- Fatty acid elongation: 1, 1
- Chlorocyclohexane and chlorobenzene degradation: 1, 1
- enterobacterial common antigen biosynthesis: 1, 1
- Synthesis and degradation of ketone bodies: 1, 1
- assimilatory sulfate reduction II: 1, 0
- Steroid biosynthesis: 1, 0
- oleate biosynthesis III (cyanobacteria): 1, 0
- superpathway of chorismate metabolism: 1, 0
- superpathway of coenzyme A biosynthesis III (mammals): 1, 0
- iron reduction and absorption: 1, 0
- lovastatin biosynthesis: 1, 0
- indolmycin biosynthesis: 1, 0
- superpathway of indole-3-acetate conjugate biosynthesis: 1, 0
- hydrogen sulfide biosynthesis II (mammalian): 1, 0
- hydrogen production I: 1, 0
- nitrogen fixation I (ferredoxin): 1, 0
- nitrite-dependent anaerobic methane oxidation: 1, 0

Biomass reaction Biomass Reaction: 0.4 Protein biosynthesis + 0.15 RNA transcription + 0.05 DNA replication + 0.05 Lipid + 0.2 Cofactor Pool + 20 H2O + 20 ATP => Biomass + 20 ADP + 20 Phosphate